One subsystem of AGORA2 Bifidobacterium bifidum ATCC 29521, a genome-scale metabolic model of Bifidobacterium bifidum ATCC 29521, version 2.01: 7 reactions and 1 gene.

- Fe2+ + Protoporphyrin => 2 proton + Protoheme in the cytosol. Ferrochelatase, Cytosol, no gene assigned.
- L-Glutamate 1-semialdehyde <=> 5-Amino-4-oxopentanoate in the cytosol. glutamate-1-semialdehyde aminotransferase (EC 5.4.3.8), no gene assigned.
- 2 5-Amino-4-oxopentanoate => 2 Water + proton + Porphobilinogen in the cytosol. Porphobilinogen Synthase (EC 4.2.1.24), no gene assigned.
- Water + 4 Porphobilinogen => Hydroxymethylbilane + 4 Ammonium in the cytosol. Hydroxymethylbilane Synthase (EC 2.5.1.61, 4.3.1.8), no gene assigned.
- Hydroxymethylbilane => Water + Uroporphyrinogen III in the cytosol. Uroporphyrinogen-Iii Synthase (EC 4.2.1.75), no gene assigned.
- 4 proton + Uroporphyrinogen III => 4 Carbon dioxide + Coproporphyrinogen III in the cytosol. Uroporphyrinogen Decarboxylase (Uroporphyrinogen Iii) (EC 4.1.1.37), no gene assigned.
- Coproporphyrinogen III + 2 proton + O2 => 2 Carbon dioxide + 2 Water + Protoporphyrinogen IX in the cytosol. Coproporphyrinogen Oxidase (O2 Required) (EC 1.3.3.3), encoded by hemW [BBBF_RS04215].

Subsystem: Heme synthesis